One subsystem of GCF_020709535.1 (pascalaldo/bigg_models_data), a genome-scale metabolic model of an organism or community that the file does not name: 14 reactions and 36 genes.
The model file names no subsystems; reactions are grouped by the subsystem or pathway that their identifiers have in BiGG, VMH, KEGG or MetaCyc, so a group may be only a fragment of its pathway.

1. Glucose 6-phosphate dehydrogenase, EC 1.1.1.363, 1.1.1.49
   D-Glucose 6-phosphate + NADP+ <-> 6-phospho-D-glucono-1,5-lactone + H+ + NADPH  (cytosol)
   Genes: CLOINNGCF_020709535_02245

2. 6-phosphogluconolactonase, EC 3.1.1.31
   6-phospho-D-glucono-1,5-lactone + H2O -> 6-Phospho-D-gluconate + H+  (cytosol)
   Genes: CLOINNGCF_020709535_02255 or CLOINNGCF_020709535_17450

3. 6-phosphogluconate dehydratase, EC 4.2.1.12
   6-Phospho-D-gluconate -> 2-Dehydro-3-deoxy-D-gluconate 6-phosphate + H2O  (cytosol)
   Genes: CLOINNGCF_020709535_10710

4. 2-dehydro-3-deoxy-phosphogluconate aldolase, EC 4.1.2.14, 4.1.2.55
   2-Dehydro-3-deoxy-D-gluconate 6-phosphate -> Glyceraldehyde 3-phosphate + Pyruvate  (cytosol)
   Genes: CLOINNGCF_020709535_07450 or CLOINNGCF_020709535_07540 or CLOINNGCF_020709535_09045 or CLOINNGCF_020709535_15130 or CLOINNGCF_020709535_16905

5. Transaldolase, EC 2.2.1.2
   Glyceraldehyde 3-phosphate + Sedoheptulose 7-phosphate <-> D-Erythrose 4-phosphate + D-Fructose 6-phosphate  (cytosol)
   Genes: CLOINNGCF_020709535_00920 or CLOINNGCF_020709535_04980 or CLOINNGCF_020709535_08350

6. Sedoheptulose 1,7-bisphosphate D-glyceraldehyde-3-phosphate-lyase, EC 4.1.2.13
   Sedoheptulose 1,7-bisphosphate <-> Dihydroxyacetone phosphate + D-Erythrose 4-phosphate  (cytosol)
   Genes: CLOINNGCF_020709535_04620 or CLOINNGCF_020709535_04675 or CLOINNGCF_020709535_07500 or CLOINNGCF_020709535_07780 or CLOINNGCF_020709535_08870 or CLOINNGCF_020709535_20085

7. Transketolase, EC 2.2.1.1
   D-Erythrose 4-phosphate + D-Xylulose 5-phosphate <-> D-Fructose 6-phosphate + Glyceraldehyde 3-phosphate  (cytosol)
   Genes: CLOINNGCF_020709535_01200 or CLOINNGCF_020709535_01205 or CLOINNGCF_020709535_02030 or CLOINNGCF_020709535_02035 or (CLOINNGCF_020709535_02030 and CLOINNGCF_020709535_02035)

8. Transketolase, EC 2.2.1.1
   Alpha-D-Ribose 5-phosphate + D-Xylulose 5-phosphate <-> Glyceraldehyde 3-phosphate + Sedoheptulose 7-phosphate  (cytosol)
   Genes: CLOINNGCF_020709535_01200 or CLOINNGCF_020709535_01205 or CLOINNGCF_020709535_02030 or CLOINNGCF_020709535_02035 or (CLOINNGCF_020709535_02030 and CLOINNGCF_020709535_02035)

9. Phosphofructokinase (s7p), EC 2.7.1.11
   ATP + Sedoheptulose 7-phosphate -> ADP + H+ + Sedoheptulose 1,7-bisphosphate  (cytosol)
   Genes: CLOINNGCF_020709535_07215 or CLOINNGCF_020709535_13080

10. Phosphogluconate dehydrogenase, EC 1.1.1.351, 1.1.1.44
   6-Phospho-D-gluconate + NADP+ -> CO2 + NADPH + D-Ribulose 5-phosphate  (cytosol)
   Genes: CLOINNGCF_020709535_02250 or CLOINNGCF_020709535_16875

11. Ribulose 5-phosphate 3-epimerase, EC 5.1.3.1
   D-Ribulose 5-phosphate <-> D-Xylulose 5-phosphate  (cytosol)
   Genes: CLOINNGCF_020709535_06175 or CLOINNGCF_020709535_07595 or CLOINNGCF_020709535_08700 or CLOINNGCF_020709535_10030

12. Ribose-5-phosphate isomerase, EC 5.3.1.6
   Alpha-D-Ribose 5-phosphate <-> D-Ribulose 5-phosphate  (cytosol)
   Genes: CLOINNGCF_020709535_02240 or CLOINNGCF_020709535_06010 or CLOINNGCF_020709535_09875 or CLOINNGCF_020709535_13600 or CLOINNGCF_020709535_19120

13. Glucose 6 phosphate isomerase, EC 5.1.3.15, 5.3.1.9
   D-Glucose 6-phosphate <-> Beta D glucose 6 phosphate  (cytosol)
   Genes: CLOINNGCF_020709535_06355

14. Beta-D-Glucose-6-phosphate NADP+ 1-oxoreductase, EC 1.1.1.363, 1.1.1.49
   Beta D glucose 6 phosphate + NADP+ -> 6-phospho-D-glucono-1,5-lactone + H+ + NADPH  (cytosol)
   Genes: CLOINNGCF_020709535_02245

Genes: CLOINNGCF_020709535_07450, CLOINNGCF_020709535_07540, CLOINNGCF_020709535_09045, CLOINNGCF_020709535_15130, CLOINNGCF_020709535_16905, CLOINNGCF_020709535_10710, CLOINNGCF_020709535_04620, CLOINNGCF_020709535_04675, CLOINNGCF_020709535_07500, CLOINNGCF_020709535_07780, CLOINNGCF_020709535_08870, CLOINNGCF_020709535_20085, CLOINNGCF_020709535_02245, CLOINNGCF_020709535_06355, CLOINNGCF_020709535_02250, CLOINNGCF_020709535_16875, CLOINNGCF_020709535_07215, CLOINNGCF_020709535_13080, CLOINNGCF_020709535_02255, CLOINNGCF_020709535_17450, CLOINNGCF_020709535_06175, CLOINNGCF_020709535_07595, CLOINNGCF_020709535_08700, CLOINNGCF_020709535_10030, CLOINNGCF_020709535_02240, CLOINNGCF_020709535_06010, CLOINNGCF_020709535_09875, CLOINNGCF_020709535_13600, CLOINNGCF_020709535_19120, CLOINNGCF_020709535_00920, CLOINNGCF_020709535_04980, CLOINNGCF_020709535_08350, CLOINNGCF_020709535_01200, CLOINNGCF_020709535_01205, CLOINNGCF_020709535_02030, CLOINNGCF_020709535_02035

Subsystem: Pentose phosphate pathway